Cardiolipin Biosynthesis CL(18:1(11Z)/18:1(11Z)/18:1(9Z)/20:4(5Z,8Z,11Z,14Z)) (SMP0070448, PW071464)

Organism: Mus musculus
Category: Metabolite Pathway / Metabolic
Propagated by homology from SMP0028552

Description
Cardiolipin (CL) is an important component of the inner mitochondrial membrane where it constitutes about 20% of the total lipid composition. It is essential for the optimal function of numerous enzymes that are involved in mitochondrial energy metabolism (Wikipedia). Cardiolipin biosynthesis occurs mainly in the mitochondria, but there also exists an alternative synthesis route for CDP-diacylglycerol that takes place in the endoplasmic reticulum. This second route may supplement this pathway. All membrane-localized enzymes are coloured dark green in the image. First, dihydroxyacetone phosphate (or glycerone phosphate) from glycolysis is used by the cytosolic enzyme glycerol-3-phosphate dehydrogenase [NAD(+)] to synthesize sn-glycerol 3-phosphate. Second, the mitochondrial outer membrane enzyme glycerol-3-phosphate acyltransferase esterifies an acyl-group to the sn-1 position of sn-glycerol 3-phosphate to form 1-acyl-sn-glycerol 3-phosphate (lysophosphatidic acid or LPA). Third, the enzyme 1-acyl-sn-glycerol-3-phosphate acyltransferase converts LPA into phosphatidic acid (PA or 1,2-diacyl-sn-glycerol 3-phosphate) by esterifying an acyl-group to the sn-2 position of the glycerol backbone. PA is then transferred to the inner mitochondrial membrane to continue cardiolipin synthesis. Fourth, magnesium-dependent phosphatidate cytidylyltransferase catalyzes the conversion of PA into CDP-diacylglycerol. Fifth, CDP-diacylglycerol--glycerol-3-phosphate 3-phosphatidyltransferase synthesizes phosphatidylglycerophosphate (PGP). Sixth, phosphatidylglycerophosphatase and protein-tyrosine phosphatase dephosphorylates PGP to form phosphatidylglycerol (PG). Last, cardiolipin synthase catalyzes the synthesis of cardiolipin by transferring a phosphatidyl group from a second CDP-diacylglycerol to PG. It requires a divalent metal cation cofactor.

Proteins
Glycerol-3-phosphate acyltransferase 1, mitochondrial (Gpam, Q61586); Phosphatidylglycerophosphatase and protein-tyrosine phosphatase 1 (Ptpmt1, Q66GT5); CDP-diacylglycerol--glycerol-3-phosphate 3-phosphatidyltransferase, mitochondrial (Pgs1, Q8BHF7); Phosphatidate cytidylyltransferase 2 (Cds2, Q99L43); 1-acyl-sn-glycerol-3-phosphate acyltransferase epsilon (Agpat5, Q9D1E8); Cardiolipin synthase (CMP-forming) (Crls1, Q80ZM8); Glycerol-3-phosphate dehydrogenase [NAD(+)], cytoplasmic (Gpd1, P13707)

Metabolites
CDP-DG(18:1(11Z)/18:1(11Z)); CDP-DG(18:1(9Z)/20:4(5Z,8Z,11Z,14Z)); CL(18:1(11Z)/18:1(11Z)/18:1(9Z)/20:4(5Z,8Z,11Z,14Z)); Coenzyme A; Cytidine monophosphate; Cytidine triphosphate; Dihydroxyacetone phosphate; Glycerol 3-phosphate; Hydrogen Ion; LPA(18:1(11Z)/0:0); NAD; NADH; PA(18:1(11Z)/18:1(11Z)); PG(18:1(11Z)/18:1(11Z)); PGP(18:1(11Z)/18:1(11Z)); Phosphate; Pyrophosphate; Water; cis-Vaccenoyl-CoA

Steps
1. NADH + Dihydroxyacetone phosphate + Hydrogen Ion => NAD + Glycerol 3-phosphate; enzyme: Glycerol-3-phosphate dehydrogenase [NAD(+)], cytoplasmic (Gpd1)
2. Glycerol 3-phosphate + cis-Vaccenoyl-CoA => Coenzyme A + LPA(18:1(11Z)/0:0); enzyme: Glycerol-3-phosphate acyltransferase 1, mitochondrial (Gpam)
3. LPA(18:1(11Z)/0:0) + cis-Vaccenoyl-CoA => Coenzyme A + PA(18:1(11Z)/18:1(11Z)); enzyme: 1-acyl-sn-glycerol-3-phosphate acyltransferase epsilon (Agpat5)
4. Transport: PA(18:1(11Z)/18:1(11Z)) [Mitochondrial Outer Membrane] => PA(18:1(11Z)/18:1(11Z)) [Mitochondrial Inner Membrane]
5. Cytidine triphosphate + PA(18:1(11Z)/18:1(11Z)) => Pyrophosphate + CDP-DG(18:1(11Z)/18:1(11Z)); enzyme: Phosphatidate cytidylyltransferase 2 (Cds2); EC 2.7.7.41
6. CDP-DG(18:1(11Z)/18:1(11Z)) + Glycerol 3-phosphate => Cytidine monophosphate + PGP(18:1(11Z)/18:1(11Z)); enzyme: CDP-diacylglycerol--glycerol-3-phosphate 3-phosphatidyltransferase, mitochondrial (Pgs1); EC 2.7.8.5
7. Water + PGP(18:1(11Z)/18:1(11Z)) => Phosphate + PG(18:1(11Z)/18:1(11Z)); enzyme: Phosphatidylglycerophosphatase and protein-tyrosine phosphatase 1 (Ptpmt1)
8. CDP-DG(18:1(9Z)/20:4(5Z,8Z,11Z,14Z)) + PG(18:1(11Z)/18:1(11Z)) => Cytidine monophosphate + CL(18:1(11Z)/18:1(11Z)/18:1(9Z)/20:4(5Z,8Z,11Z,14Z)); enzyme: Cardiolipin synthase (CMP-forming) (Crls1)

Linked pathways
Glycolysis via Dihydroxyacetone phosphate

References
PMID 22409430